Cardiolipin Biosynthesis CL(11:0/i-13:0/16:0/i-22:0) (SMP0187207)

Organism: Homo sapiens
Category: Metabolite Pathway / Metabolic

Description:
Cardiolipin (CL) is an important component of the inner mitochondrial membrane where it constitutes about 20% of the total lipid composition. It is essential for the optimal function of numerous enzymes that are involved in mitochondrial energy metabolism (Wikipedia). Cardiolipin biosynthesis occurs mainly in the mitochondria, but there also exists an alternative synthesis route for CDP-diacylglycerol that takes place in the endoplasmic reticulum. This second route may supplement this pathway. All membrane-localized enzymes are coloured dark green in the image. First, dihydroxyacetone phosphate (or glycerone phosphate) from glycolysis is used by the cytosolic enzyme glycerol-3-phosphate dehydrogenase [NAD(+)] to synthesize sn-glycerol 3-phosphate. Second, the mitochondrial outer membrane enzyme glycerol-3-phosphate acyltransferase esterifies an acyl-group to the sn-1 position of sn-glycerol 3-phosphate to form 1-acyl-sn-glycerol 3-phosphate (lysophosphatidic acid or LPA). Third, the enzyme 1-acyl-sn-glycerol-3-phosphate acyltransferase converts LPA into phosphatidic acid (PA or 1,2-diacyl-sn-glycerol 3-phosphate) by esterifying an acyl-group to the sn-2 position of the glycerol backbone. PA is then transferred to the inner mitochondrial membrane to continue cardiolipin synthesis. Fourth, magnesium-dependent phosphatidate cytidylyltransferase catalyzes the conversion of PA into CDP-diacylglycerol. Fifth, CDP-diacylglycerol--glycerol-3-phosphate 3-phosphatidyltransferase synthesizes phosphatidylglycerophosphate (PGP). Sixth, phosphatidylglycerophosphatase and protein-tyrosine phosphatase dephosphorylates PGP to form phosphatidylglycerol (PG). Last, cardiolipin synthase catalyzes the synthesis of cardiolipin by transferring a phosphatidyl group from a second CDP-diacylglycerol to PG. It requires a divalent metal cation cofactor.

Proteins:
Glycerol-3-phosphate dehydrogenase [NAD(+)], cytoplasmic (GPD1, P21695); 1-Acyl-sn-glycerol-3-phosphate acyltransferase epsilon (AGPAT5, Q9NUQ2); Phosphatidate cytidylyltransferase 2 (CDS2, O95674); CDP-diacylglycerol--glycerol-3-phosphate 3-phosphatidyltransferase, mitochondrial (PGS1, Q32NB8); Phosphatidylglycerophosphatase and protein-tyrosine phosphatase 1 (PTPMT1, Q8WUK0); Cardiolipin synthase (CRLS1, Q9UJA2); Glycerol-3-phosphate acyltransferase

Genes in the diagram:
GPAM

Metabolites:
Coenzyme A; Cytidine monophosphate; Cytidine triphosphate; Dihydroxyacetone phosphate; Glycerol 3-phosphate; Hydrogen Ion; Isotridecanoyl-CoA; NAD; NADH; PG(16:0/16:0); Phosphate; Pyrophosphate; Undecanoyl-CoA; Water

Reactions among these elements:
1. Dihydroxyacetone phosphate + NADH => Glycerol 3-phosphate + NAD; catalyst: Glycerol-3-phosphate dehydrogenase [NAD(+)], cytoplasmic (GPD1)

References:
PMID 16678169, PMID 21173190, PMID 22409430, PMID 18238778, PMID 16460752, PMID 24549054, PMID 7772607, PMID 14702039, PMID 17974005